One subsystem of SRR9205944.asm1 (Gibbons-Lab/2021_microbiome_course_data), a genome-scale metabolic model of an organism or community that the file does not name: 7 reactions and 7 genes.
The model file names no subsystems; reactions are grouped by the subsystem or pathway that their identifiers have in BiGG, VMH, KEGG or MetaCyc, so a group may be only a fragment of its pathway.

reaction | equation | compartment | EC | gene rule | PMID
Aldehyde dehydrogenase  formaldehyde  NAD | Formaldehyde + H2O + NAD+ → Formate + 2 H+ + NADH | cytosol | 1.2.1.46 | k141_68_82 or k141_95_4 | -
CYTBD2 | 2 H+ [cytosol] + Menaquinol 8 [cytosol] + 0.5 O2 [cytosol] → H2O [cytosol] + 2 H+ [extracellular space] + Menaquinone 8 [cytosol] | several | - | k141_41_64 | -
MYCTR | 2 Mycothiol (reduced) + NADP+ ⇌ H+ + Mycothiol (oxidized - dimer) + NADPH | cytosol | - | k141_117_30 | -
MYCTR2 | Oxidized glutathione + 2 Mycothiol (reduced) → 2 Reduced glutathione + Mycothiol (oxidized - dimer) | cytosol | - | k141_117_30 | -
Nitronate Monooxygenase | Ethanolamine + Reduced FMN + O2 → Acetaldehyde + FMN C17H19N4O9P + Nitrite + 6 H+ | cytosol | - | k141_117_43 or k141_94_5 | -
CMCBTFL | Carboxymycobactin T (R=8 carbon, final carbon is carboxyl group) [cytosol] + Iron (Fe3+) [extracellular space] → Iron(III) chelated carboxymycobactin T (R=8 carbon, final carbon is carboxyl group) [cytosol] | several | - | k141_17_23 | -
CMCBTFU | Iron(III) chelated carboxymycobactin T (R=8 carbon, final carbon is carboxyl group) → Carboxymycobactin T (R=8 carbon, final carbon is carboxyl group) + Iron (Fe3+) + H+ | cytosol | - | k141_17_23 | -

Subsystem: Redox Metabolism